# Nucleotide excision repair - Burkholderia thailandensis MSMB59
KEGG pathway btv03420
Organism: Burkholderia thailandensis MSMB59 (Prokaryotes > Bacteria > Betaproteobacteria > Burkholderia)
Projected from a reference pathway through KEGG orthologs, so not all of it need apply to this organism.
Only part of this genome's gene assignments is listed here.
Class: Genetic Information Processing > Replication and repair

Genes:
* ligA (BTHA_1861): DNA ligase (NAD+) [K01972; EC 6.5.1.2]
* polA (BTHA_4485): DNA polymerase I [K02335; EC 2.7.7.7]
* BTHA_2500: ATP-dependent DNA helicase UvrD/PcrA/SRS2 [K03657; EC 5.6.2.4]
* uvrA (BTHA_3485): excinuclease ABC subunit A [K03701]
* uvrA (BTHA_5015): excinuclease ABC subunit A [K03701]
* uvrB (BTHA_5442): excinuclease ABC subunit B [K03702]
* uvrC (BTHA_1524): excinuclease ABC subunit C [K03703]
* mfd (BTHA_1925): transcription-repair coupling factor (superfamily II helicase) [K03723; EC 5.6.2.4]
* BTHA_3645: DNA excision repair protein ERCC-2 [K10844; EC 5.6.2.3]
